Path2Models BMID000000140209: Ether lipid metabolism
Organism: Frankia sp. (strain EuI1c)
3 reactions and 4 genes.
The model assigns no subsystems; reactions are grouped by the KEGG pathway of their KEGG reaction, so a group may be only a fragment of its pathway. Arrows are two-way because the pipeline did not curate directions.

reaction | equation | compartment | EC | gene rule | PMID
MNXR59623_i: 1-Acyl-glycerone-3-phosphate:long-chain-alcohol O-3-phospho-2-oxopropanyltransferase | 1-acylglycerone 3-phosphate + fatty alcohol <=> Long-chain acid anion + O-alkylglycerone phosphate | intracellular | 2.5.1.26 | FraEuI1c_5763 | -
MNXR17265_i: Plasmenylethanolamine ethanolamine phosphohydrolase | H(+) + phosphoethanolamine + 1-O-(alk-1-enyl)-2-O-acylglycerol <=> 1-(alk-1-enyl)-2-acyl-sn-glycero-3-phosphoethanolamine + H2O | intracellular | 3.1.4.3 | FraEuI1c_0578 or FraEuI1c_3034 or FraEuI1c_3493 | -
MNXR17268_i: R07384 | H(+) + 1-(alk-1-enyl)-2-acyl-sn-glycero-3-phosphoethanolamine + CMP <=> 1-O-(alk-1-enyl)-2-O-acylglycerol + CDP-ethanolamine(1-) | intracellular | 2.7.8.1 | FraEuI1c_0578 or FraEuI1c_3034 or FraEuI1c_3493 | -

Genes: FraEuI1c_5763, FraEuI1c_0578, FraEuI1c_3034, FraEuI1c_3493